Riboflavin metabolism in Lentilactobacillus buchneri DSM 20057
Subsystem of Lactobacillus buchneri DSM 20057 (Tjmoutinho/Lactobacillus), a genome-scale metabolic model of Lentilactobacillus buchneri DSM 20057. It holds 3 reactions and 3 genes.
The model file names no subsystems; reactions are grouped by the subsystem or pathway that their identifiers have in BiGG, VMH, KEGG or MetaCyc, so a group may be only a fragment of its pathway.

1. ATP:riboflavin 5'-phosphotransferase (rxn00392_c), EC 2.7.1.26
   ATP + Riboflavin <-> ADP + FMN + H+  (cytosol)
   Genes: (1423728_._3_._peg_._1224 or 1423728_._3_._peg_._762) and (1423728_._3_._peg_._1224 or 1423728_._3_._peg_._762)

2. ATP:FMN adenylyltransferase (rxn00122_c), EC 2.7.7.2
   ATP + FMN -> PPi + FAD  (cytosol)
   Genes: (1423728_._3_._peg_._1224 or 1423728_._3_._peg_._762) and (1423728_._3_._peg_._1224 or 1423728_._3_._peg_._762)

3. 2,5-Diamino-6-hydroxy-4-(5-phosphoribosylamino)-pyrimidine 2-aminohydrolase (rxn02475_c), EC 3.5.4.26
   H2O + H+ + 2,5-Diamino-6-(5'-phosphoribosylamino)-4-pyrimidineone -> NH3 + 5-Amino-6--5-phosphoribosylaminouracil  (cytosol)
   Genes: 1423728_._3_._peg_._753

Genes: 1423728_._3_._peg_._1224, 1423728_._3_._peg_._762, 1423728_._3_._peg_._753